Kavšček2015 - Genome-scale metabolic model of Yarrowia lipolytica (iMK735) (27410/group-assingment-team-10), a genome-scale metabolic model of Yarrowia lipolytica CLIB122: subsystems with one or two reactions

Starch and Sucrose Metabolism
- 1 3 beta D Glucan + H2O => D Glucose in the cytosol. Endo 1 3 beta glucan glucohydrase (EC 3.2.1.58), encoded by YALI0F05390g.
- 1 3 beta D Glucan + H2O => D Glucose in the external. Exo 1 3 beta glucan glucohydrase (EC 3.2.1.58), encoded by YALI0F05390g.

Asparagine metabolism
- L Asparagine + ATP + tRNA Asn => AMP + L Asparaginyl tRNA Asn + Diphosphate in the cytosol. Asparaginyl tRNA synthetase (EC 6.1.1.22), encoded by YALI0E04939g and YALI0E05005g.
- L Asparagine + ATP + tRNA Asn => AMP + L Asparaginyl tRNA Asn + Diphosphate in the mitochondria. asparaginyl tRNA synthetase miotchondrial (EC 6.1.1.22), encoded by YALI0E04939g.

Aminosugar Metabolism
- Chitin monomer + H2O => Acetate + Chitosan + H in the cytosol. chitin deacetylase (EC 3.5.1.41), encoded by YALI0F30833g.

Methane Metabolism
- S Formylglutathione + H2O <=> Formate + Reduced glutathione + H in the cytosol. S Formylglutathione hydralase (EC 3.1.2.12), encoded by YALI0C20405g.
- Formate + Nicotinamide adenine dinucleotide => CO2 + Nicotinamide adenine dinucleotide reduced in the cytosol. formate dehydrogenase (EC 1.2.1.2), encoded by YALI0A12353g or YALI0B22506g or YALI0C08074g or YALI0C14344g or YALI0E14256g or YALI0F13937g or YALI0F15983g or YALI0F28765g.

Glucosamine Metabolism
- D Glucosamine 6 phosphate + H2O => D Fructose 6 phosphate + Ammonium in the cytosol. glucosamine 6 phosphate deaminase (EC 3.5.99.6), encoded by YALI0C01419g.

Mannitol Metabolism
- D Mannitol 1 phosphate + Nicotinamide adenine dinucleotide <=> D Fructose 6 phosphate + H + Nicotinamide adenine dinucleotide reduced in the cytosol. mannitol 1 phosphate 5 dehydrogenase (EC 1.1.1.17), no gene assigned.

Transport peroxisomal
- O2 [cytosol] <=> O2 [peroxisome]. oxygen transport peroxisome, no gene assigned.